Cardiolipin Biosynthesis CL(8:0/13:0/i-14:0/18:0) (SMP0228761, PW230495)

Organism: Homo sapiens
Category: Metabolite Pathway / Metabolic

Summary:
Cardiolipin (CL) is an important component of the inner mitochondrial membrane where it constitutes about 20% of the total lipid composition. It is essential for the optimal function of numerous enzymes that are involved in mitochondrial energy metabolism (Wikipedia). Cardiolipin biosynthesis occurs mainly in the mitochondria, but there also exists an alternative synthesis route for CDP-diacylglycerol that takes place in the endoplasmic reticulum. This second route may supplement this pathway. All membrane-localized enzymes are coloured dark green in the image. First, dihydroxyacetone phosphate (or glycerone phosphate) from glycolysis is used by the cytosolic enzyme glycerol-3-phosphate dehydrogenase [NAD(+)] to synthesize sn-glycerol 3-phosphate. Second, the mitochondrial outer membrane enzyme glycerol-3-phosphate acyltransferase esterifies an acyl-group to the sn-1 position of sn-glycerol 3-phosphate to form 1-acyl-sn-glycerol 3-phosphate (lysophosphatidic acid or LPA). Third, the enzyme 1-acyl-sn-glycerol-3-phosphate acyltransferase converts LPA into phosphatidic acid (PA or 1,2-diacyl-sn-glycerol 3-phosphate) by esterifying an acyl-group to the sn-2 position of the glycerol backbone. PA is then transferred to the inner mitochondrial membrane to continue cardiolipin synthesis. Fourth, magnesium-dependent phosphatidate cytidylyltransferase catalyzes the conversion of PA into CDP-diacylglycerol. Fifth, CDP-diacylglycerol--glycerol-3-phosphate 3-phosphatidyltransferase synthesizes phosphatidylglycerophosphate (PGP). Sixth, phosphatidylglycerophosphatase and protein-tyrosine phosphatase dephosphorylates PGP to form phosphatidylglycerol (PG). Last, cardiolipin synthase catalyzes the synthesis of cardiolipin by transferring a phosphatidyl group from a second CDP-diacylglycerol to PG. It requires a divalent metal cation cofactor.

Proteins:
Glycerol-3-phosphate dehydrogenase [NAD(+)], cytoplasmic (GPD1, P21695); 1-Acyl-sn-glycerol-3-phosphate acyltransferase epsilon (AGPAT5, Q9NUQ2); Phosphatidate cytidylyltransferase 2 (CDS2, O95674); CDP-diacylglycerol--glycerol-3-phosphate 3-phosphatidyltransferase, mitochondrial (PGS1, Q32NB8); Phosphatidylglycerophosphatase and protein-tyrosine phosphatase 1 (PTPMT1, Q8WUK0); Cardiolipin synthase (CRLS1, Q9UJA2); Glycerol-3-phosphate acyltransferase

Genes in the diagram:
GPAM

Metabolites:
Coenzyme A; Cytidine monophosphate; Cytidine triphosphate; Dihydroxyacetone phosphate; Glycerol 3-phosphate; Hydrogen Ion; LysoPA(8:0/0:0); NAD; NADH; Octanoyl-CoA; PA(8:0/13:0); PG(16:0/16:0); Phosphate; Pyrophosphate; Tridecanoyl-CoA; Water

Reactions among these elements:
1. Dihydroxyacetone phosphate + NADH => Glycerol 3-phosphate + NAD; enzyme: Glycerol-3-phosphate dehydrogenase [NAD(+)], cytoplasmic (GPD1)
2. Octanoyl-CoA + Glycerol 3-phosphate => Coenzyme A + LysoPA(8:0/0:0); enzyme: Glycerol-3-phosphate acyltransferase (GPAM)
3. LysoPA(8:0/0:0) + Tridecanoyl-CoA => Coenzyme A + PA(8:0/13:0); enzyme: 1-Acyl-sn-glycerol-3-phosphate acyltransferase epsilon

References:
PMID 16678169, PMID 21173190, PMID 22409430, PMID 18238778, PMID 16460752, PMID 24549054, PMID 7772607, PMID 14702039, PMID 17974005